# Glycine, serine and threonine metabolism - Corynebacterium glutamicum AR1
KEGG pathway cgq00260
Organism: Corynebacterium glutamicum AR1 (Prokaryotes > Bacteria > Actinomycetota > Corynebacterium)
Genes are placed on KEGG's reference pathway by orthology. The organism may not use every step.
Only part of this genome's gene assignments is listed here.
Class: Metabolism > Amino acid metabolism

[Threonine biosynthesis, aspartate => homoserine => threonine (module M00018, complete in this genome)]
Step 1: L-Aspartate => 4-Phospho-L-aspartate. ATP + L-Aspartate <=> ADP + 4-Phospho-L-aspartate (R00480, EC 2.7.2.4). Catalysed by aspartate kinase: CGLAR1_01555.
Step 2: 4-Phospho-L-aspartate => L-Aspartate 4-semialdehyde. L-Aspartate 4-semialdehyde + Orthophosphate + NADP+ <=> 4-Phospho-L-aspartate + NADPH + H+ (R02291, EC 1.2.1.11). Catalysed by aspartate-semialdehyde dehydrogenase: CGLAR1_01560.
Step 3: L-Aspartate 4-semialdehyde <=> L-Homoserine. L-Homoserine + NAD+ <=> L-Aspartate 4-semialdehyde + NADH + H+ (R01773, EC 1.1.1.3). Catalysed by homoserine dehydrogenase: CGLAR1_06290. Alternatively: L-Homoserine + NADP+ <=> L-Aspartate 4-semialdehyde + NADPH + H+ (R01775, EC 1.1.1.3). Catalysed by homoserine dehydrogenase: CGLAR1_06290.
Step 4: L-Homoserine => O-Phospho-L-homoserine. ATP + L-Homoserine <=> ADP + O-Phospho-L-homoserine (R01771, EC 2.7.1.39). Catalysed by homoserine kinase: CGLAR1_06295.
Step 5: O-Phospho-L-homoserine => L-Threonine. O-Phospho-L-homoserine + H2O <=> L-Threonine + Orthophosphate (R01466, EC 4.2.3.1). Catalysed by threonine synthase: CGLAR1_10445.

[Serine biosynthesis, glycerate-3P => serine (module M00020, complete in this genome)]
Step 1: 3-Phospho-D-glycerate <=> 3-Phosphonooxypyruvate. 3-Phospho-D-glycerate + NAD+ <=> 3-Phosphonooxypyruvate + NADH + H+ (R01513, EC 1.1.1.95). Catalysed by D-3-phosphoglycerate dehydrogenase / 2-oxoglutarate reductase: CGLAR1_06765.
Step 2: 3-Phosphonooxypyruvate <=> O-Phospho-L-serine. O-Phospho-L-serine + 2-Oxoglutarate <=> 3-Phosphonooxypyruvate + L-Glutamate (R04173, EC 2.6.1.52). Catalysed by phosphoserine aminotransferase: CGLAR1_04555.
Step 3: O-Phospho-L-serine => L-Serine. O-Phospho-L-serine + H2O <=> L-Serine + Orthophosphate (R00582, EC 3.1.3.3). Catalysed by phosphoserine phosphatase: CGLAR1_11975.

[Betaine degradation, bacteria, betaine => pyruvate (module M00975, partly present)]
Step 1: Betaine => N,N-Dimethylglycine. Reaction R13016.
Step 2: N,N-Dimethylglycine => Sarcosine. Reaction R01564 or R01565 or R13028.
Step 3: Sarcosine => Glycine. Sarcosine + H2O + Oxygen <=> Glycine + Formaldehyde + Hydrogen peroxide (R00610, EC 1.5.3.1). Catalysed by sarcosine oxidase: CGLAR1_08275.
Step 4: Glycine <=> L-Serine. 5,10-Methylenetetrahydrofolate + Glycine + H2O <=> Tetrahydrofolate + L-Serine (R00945, EC 2.1.2.1). Catalysed by glycine hydroxymethyltransferase: CGLAR1_05355.
Step 5: L-Serine => Pyruvate. L-Serine <=> Pyruvate + Ammonia (R00220, EC 4.3.1.17, 4.3.1.19). Catalysed by L-serine dehydratase: CGLAR1_08590; threonine dehydratase: CGLAR1_09960.

[Further reactions]
  Dihydrolipoylprotein => Lipoylprotein. Dihydrolipoylprotein + NAD+ <=> Lipoylprotein + NADH + H+ (R03815, EC 1.8.1.4). Catalysed by dihydrolipoyl dehydrogenase: CGLAR1_02230.
  L-Threonine => 2-Oxobutanoate. L-Threonine <=> 2-Oxobutanoate + Ammonia (R00996, EC 4.3.1.19). Catalysed by threonine dehydratase: CGLAR1_09960.
  L-Serine => L-Tryptophan. L-Serine + Indoleglycerol phosphate <=> L-Tryptophan + D-Glyceraldehyde 3-phosphate + H2O (R02722, EC 4.2.1.20). Catalysed by tryptophan synthase alpha chain: CGLAR1_14555; tryptophan synthase beta chain: CGLAR1_14550.
  D-Glycerate => 2-Phospho-D-glycerate. D-Glycerate + ATP <=> 2-Phospho-D-glycerate + ADP (R08572, EC 2.7.1.165). Catalysed by glycerate 2-kinase: CGLAR1_09665.
  2-Phospho-D-glycerate <=> 3-Phospho-D-glycerate (R01518, EC 5.4.2.11). Catalysed by 2,3-bisphosphoglycerate-dependent phosphoglycerate mutase: gpmA (CGLAR1_02425).

[Modules complete in this genome]
  Serine biosynthesis, glycerate-3P => serine (M00020)
  Threonine biosynthesis, aspartate => homoserine => threonine (M00018)
